Glutathione metabolism - Actinoplanes sp. N902-109
KEGG pathway actn00480
Organism: Actinoplanes sp. N902-109 (Prokaryotes > Bacteria > Actinomycetota > Actinoplanes)
The steps and any description are KEGG's general ones. This genome's genes are matched to them by orthology.
Class: Metabolism > Metabolism of other amino acids

[Reactions]
  L-Glutamate => gamma-L-Glutamyl-L-cysteine. ATP + L-Glutamate + L-Cysteine <=> ADP + Orthophosphate + gamma-L-Glutamyl-L-cysteine (R00894, EC 6.3.2.2). Catalysed by glutamate---cysteine ligase: gshA (L083_7400); glutamate---cysteine ligase / carboxylate-amine ligase: L083_7170, L083_4786, L083_6429.
  5-Oxoproline => L-Glutamate. ATP + 5-Oxoproline + 2 H2O <=> ADP + Orthophosphate + L-Glutamate (R00251, EC 3.5.2.9). Catalysed by 5-oxoprolinase (ATP-hydrolysing) subunit A: L083_6609.
  Glutathione => Glutathione disulfide. Hydrogen peroxide + 2 Glutathione <=> Glutathione disulfide + 2 H2O (R00274, EC 1.11.1.9). Catalysed by glutathione peroxidase: L083_3290.
  Glutathione => Cys-Gly + L-Glutamate. Glutathione + H2O <=> Cys-Gly + L-Glutamate (R00494, EC 3.4.19.13). Catalysed by gamma-glutamyltranspeptidase / glutathione hydrolase: ggt (L083_0872), L083_6192.
  Cys-Gly => Glycine + L-Cysteine. Cys-Gly + H2O <=> L-Cysteine + Glycine (R00899, EC 3.4.11.1, 3.4.11.2). Catalysed by leucyl aminopeptidase: pepA (L083_1866), pepB (L083_7624); aminopeptidase N: pepN (L083_1456), L083_1528, L083_5451.
  Glutathione + L-Amino acid => (5-L-Glutamyl)-L-amino acid + Cys-Gly. Glutathione + L-Amino acid <=> Cys-Gly + (5-L-Glutamyl)-L-amino acid (R01262, EC 2.3.2.2). Catalysed by gamma-glutamyltranspeptidase / glutathione hydrolase: ggt, L083_6192.
  R-S-Glutathione => R-S-Cysteinylglycine + L-Glutamate. R-S-Glutathione + H2O <=> R-S-Cysteinylglycine + L-Glutamate (R03916, EC 2.3.2.2). Catalysed by gamma-glutamyltranspeptidase / glutathione hydrolase: ggt, L083_6192.
  R-S-Cysteinylglycine => S-Substituted L-cysteine + Glycine. R-S-Cysteinylglycine + H2O <=> S-Substituted L-cysteine + Glycine (R04951, EC 3.4.11.1, 3.4.11.2). Catalysed by leucyl aminopeptidase: pepA, pepB; aminopeptidase N: pepN, L083_1528, L083_5451.
  NADP+ => NADPH. Isocitrate + NADP+ <=> 2-Oxoglutarate + CO2 + NADPH + H+ (R00267, EC 1.1.1.42). Catalysed by isocitrate dehydrogenase: icdA (L083_1056).
  NADP+ => NADPH. 6-Phospho-D-gluconate + NADP+ <=> D-Ribulose 5-phosphate + CO2 + NADPH + H+ (R01528, EC 1.1.1.44). Catalysed by 6-phosphogluconate dehydrogenase: gnd2 (L083_0003), gnd (L083_3829).
  NADP+ => NADPH. beta-D-Glucose 6-phosphate + NADP+ <=> D-Glucono-1,5-lactone 6-phosphate + NADPH + H+ (R02736, EC 1.1.1.363, 1.1.1.49). Catalysed by glucose-6-phosphate 1-dehydrogenase: L083_2166, L083_3795, zwf (L083_4342), L083_4919.
  L-Ornithine => Putrescine. L-Ornithine <=> Putrescine + CO2 (R00670, EC 4.1.1.17). Catalysed by ornithine decarboxylase: L083_6508, L083_4184.
